iAT_PLT_636 (SBRG/bigg_models_data): Extracellular exchange
Organism: an organism or community that the file does not name
105 reactions.

Boundary reactions, cytosol, both ways: L-Palmitoylcarnitine cytosol; Fumarate cytosol; L-Citrulline cytosol; Choline phosphate cytosol; CDPethanolamine cytosol; S-Adenosyl-L-homocysteine cytosol; O-Acetylcarnitine cytosol; 5-Oxoproline cytosol; 3-Methyl-2-oxobutanoate cytosol.

Boundary reactions, extracellular, both ways: 1-alkyl 2-acteylglycerol 3-phosphocholine (homo sapiens) extracellular; L-Valine extracellular; Uridine extracellular; Urea extracellular; Urate extracellular; Uracil extracellular; L-Tyrosine extracellular; Tyramine O-sulfate extracellular; Thromboxane A2 extracellular; Thiosulfate extracellular; L-Tryptophan extracellular; Thymidine extracellular; Thymine extracellular; Thiocyanate extracellular; Succinate extracellular; Serotonin extracellular; Sphingosine 1-phosphate extracellular; sphingosylphosphorylcholine (homo sapiens) extracellular; Sulfate extracellular; L-Serine extracellular; Pyruvate extracellular; Prostaglandin D2 extracellular; L-Proline extracellular; Phosphate extracellular; Protoheme extracellular; alpha-N-Phenylacetyl-L-glutamine extracellular; L-Phenylalanine extracellular; Ornithine extracellular; octadecenoate (n-C18:1) extracellular; octadecanoate (n-C18:0) extracellular; Superoxide anion extracellular; O2 extracellular; Sulfate derivative of norepinephrine extracellular; Nitric oxide extracellular; Ammonium extracellular; Nicotinamide extracellular; Nicotinamide adenine dinucleotide extracellular; Sodium extracellular; L-Methionine extracellular; L-Lysine extracellular; linoleic acid (all cis C18:2) n-6 extracellular; leukotriene F4 extracellular; L-Lactate extracellular; Inosine extracellular; myo-Inositol extracellular; L-Isoleucine extracellular; Hypoxanthine extracellular; Histamine extracellular; L-Histidine extracellular; Hexadecanoate (n-C16:0) extracellular; Bicarbonate extracellular; Hydrogen peroxide extracellular; H2O extracellular; H+ extracellular; Reduced glutathione extracellular; Oxidized glutathione extracellular; Glycine betaine extracellular; Glycine extracellular; L-Glutamate extracellular; L-Glutamine extracellular; D-Glucose extracellular; GDP extracellular; D-Galactose extracellular; D-Fructose extracellular; Fe2+ extracellular; Dopamine 3-O-sulfate extracellular; Dopamine extracellular; Dehydroascorbate extracellular; Cytidine extracellular; L-Cysteine extracellular; Hydrogen cyanide extracellular; Creatine extracellular; CO2 extracellular; Carbon monoxide extracellular; Citrate extracellular; Choline extracellular; Calcium extracellular; Bilirubin extracellular; L-Aspartate extracellular; L-Asparagine extracellular; L-Ascorbate extracellular; L-Arginine extracellular; arachidonic acid extracellular; AMP extracellular; L-Alanine extracellular; Adrenaline extracellular; ADPribose extracellular; ADP extracellular; Adenosine extracellular; Adenine extracellular; Acetate extracellular; L-Cystine extracellular; 4-Nitrophenyl sulfate extracellular; 4-Nitrophenol extracellular; 4-Hydroxyphenylacetate extracellular; 3',5'-Cyclic GMP extracellular.